target_model_Cluster01_t1pks_nrps (kaist-sbml/gem): Butanoate Metabolism
Organism: an organism or community that the file does not name
3 reactions and 9 genes.

reaction | equation | compartment | EC | gene rule | PMID
(R)-3-Hydroxybutanoate:NAD+ oxidoreductase | NAD+ + (R)-3-Hydroxybutanoate <-> NADH + H+ + Acetoacetate | cytoplasm | 1.1.1.30 | XNR_RS00260 or XNR_RS04475 | -
Acetoacetyl-CoA:acetate CoA-transferase | Acetoacetate + CoA + ATP -> Acetoacetyl-CoA + Diphosphate + AMP | cytoplasm | - | XNR_RS22765 or XNR_RS13480 or XNR_RS27015 | -
isobutyryl-CoA mutase (irreversible) | Isobutyryl-CoA -> Butanoyl-CoA | cytoplasm | - | (XNR_RS02250 and XNR_RS19115 and XNR_RS23100 and XNR_RS02250 and XNR_RS07025) or XNR_RS19115 | -

Genes: XNR_RS22765, XNR_RS13480, XNR_RS27015, XNR_RS00260, XNR_RS04475, XNR_RS02250, XNR_RS19115, XNR_RS23100, XNR_RS07025